One subsystem of 309885.0 (lanl/friendlyNets), a genome-scale metabolic model of Deinococcus hopiensis: 6 reactions and 10 genes.
The model file names no subsystems; reactions are grouped by the subsystem or pathway that their identifiers have in BiGG, VMH, KEGG or MetaCyc, so a group may be only a fragment of its pathway.

1. dTTP:alpha-D-glucose-1-phosphate thymidylyltransferase, EC 2.7.7.24
   Glucose-1-phosphate + TTP => PPi + dTDPglucose  (cytosol)
   Genes: SMB90141.1 or SMB90192.1 or SMB95559.1

2. dTDPglucose 4,6-hydro-lyase, EC 4.2.1.46
   dTDPglucose => dTDP-4-oxo-6-deoxy-D-glucose + H2O  (cytosol)
   Genes: SMB90188.1

3. 1D-myo-Inositol 3-phosphate phosphohydrolase, EC 3.1.3.25
   Inositol 3-phosphate + H2O => Phosphate + L-Inositol  (cytosol)
   Genes: SMB92979.1

4. myo-Inositol:NAD+ 2-oxidoreductase, EC 1.1.1.18
   NAD + L-Inositol <=> 2-Inosose + NADH + H+  (cytosol)
   Genes: SMB80691.1

5. ATP:D-glucose 6-phosphotransferase, EC 2.7.1.1, 2.7.1.2
   ATP + D-Glucose => ADP + H+ + D-glucose-6-phosphate  (cytosol)
   Genes: SMB88855.1

6. dTDP-6-deoxy-L-mannose:NADP+ 4-oxidoreductase, EC 1.1.1.133
   dTDP-rhamnose + NADP <=> dTDP-4-oxo-L-rhamnose + NADPH + H+  (cytosol)
   Genes: SMB90194.1 or SMB89361.1 or SMB85970.1

Genes: SMB90188.1, SMB80691.1, SMB90141.1, SMB90192.1, SMB95559.1, SMB92979.1, SMB88855.1, SMB90194.1, SMB89361.1, SMB85970.1

Subsystem: Streptomycin biosynthesis